Alternate Carbon Metabolism in Lactobacillus curvatus MRS6
Subsystem of EMBL GEMs Lactobacillus curvatus MRS6, a genome-scale metabolic model of Lactobacillus curvatus MRS6. It holds 55 reactions and 52 genes.
The model file names no subsystems; reactions are grouped by the subsystem or pathway that their identifiers have in BiGG, VMH, KEGG or MetaCyc, so a group may be only a fragment of its pathway.

reaction | equation | compartment | EC | gene rule | PMID
Arbutin 6-phosphate glucohydrolase | Arbutin 6-phosphate + H2O => D-Glucose 6-phosphate + Hydroquinone | cytosol | 3.2.1.86 | WP_089556157.1 or WP_089556223.1 or WP_089556250.1 or WP_089556268.1 or WP_089556366.1 or WP_089557259.1 | -
Phosphoglucomutase | D-Glucose 1-phosphate <=> D-Glucose 6-phosphate | cytosol | 5.4.2.5 | WP_085845050.1 or WP_089556675.1 | -
N-acetyl-D-mannosamine kinase | N-Acetyl-D-mannosamine + ATP => N-Acetyl-D-mannosamine 6-phosphate + ADP + H+ | cytosol | 2.7.1.60 | WP_004265923.1 | -
N-acetylmannosamine 6-phosphate epimerase | N-Acetyl-D-mannosamine 6-phosphate <=> N-Acetyl-D-glucosamine 6-phosphate | cytosol | 5.1.3.9 | - | -
N-acetylglucosamine-6-phosphate deacetylase | N-Acetyl-D-glucosamine 6-phosphate + H2O => Acetate + D-Glucosamine 6-phosphate | cytosol | 3.5.1.25 | WP_035187159.1 | -
Glucosamine-6-phosphate deaminase | D-Glucosamine 6-phosphate + H2O => D-Fructose 6-phosphate + Ammonium | cytosol | 3.5.99.6 | WP_076801314.1 | -
D-fructose 6-phosphate phosphatase | D-Fructose 6-phosphate + H2O => D-Fructose + Phosphate | cytosol | - | WP_089556278.1 or WP_089556429.1 | -
Hexokinase (D-fructose:ATP) | ATP + D-Fructose => ADP + D-Fructose 6-phosphate + H+ | cytosol | 2.7.1.4 | WP_085844758.1 | -
Mannose-6-phosphate isomerase | D-Mannose 6-phosphate <=> D-Fructose 6-phosphate | cytosol | 5.3.1.8 | WP_089556629.1 | -
Xylose isomerase | D-Glucose <=> D-Fructose | cytosol | 5.3.1.5 | WP_089557415.1 | -
L-fucose isomerase | D Arabinose <=> D-Ribulose | cytosol | 5.3.1.3 | WP_089557035.1 | -
6-phospho-beta-glucosidase | H2O + 6pgg c => D-Glucose 6-phosphate + D-Glucose | cytosol | - | WP_089556268.1 or WP_089557259.1 | -
Butyraldehyde:ferredoxin oxidoreductase | Butanal + H2O + Ferredoxin (oxidized form 4:2) <=> Butyrate (n-C4:0) + 3 H+ + Ferredoxin (reduced form 4:2) | cytosol | - | - | -
3-methyl-2-oxobutanoate dehydrogenase (ferredoxin) | 3-Methyl-2-oxobutanoate + CoA + Ferredoxin (oxidized form 4:2) <=> CO2 + H+ + Isobutyryl-CoA + Ferredoxin (reduced form 4:2) | cytosol | - | - | -
Cytidine hydrolase | Cytidine + H2O => Cytosine + D-Ribose | cytosol | 3.2.2.8 | WP_089557072.1 or WP_089557079.1 | -
Ribokinase | ATP + D-Ribose => ADP + H+ + Alpha-D-Ribose 5-phosphate | cytosol | 2.7.1.15 | WP_064776850.1 | -
Ribose 5-phosphate phosphatase | H2O + Alpha-D-Ribose 5-phosphate => Phosphate + D-Ribose | cytosol | - | WP_089556278.1 or WP_089556429.1 | -
Deoxyribokinase | ATP + Deoxyribose => 2-Deoxy-D-ribose 5-phosphate + ADP + H+ | cytosol | 2.7.1.15 | WP_064776850.1 | -
Deoxyribose-phosphate aldolase | 2-Deoxy-D-ribose 5-phosphate => Acetaldehyde + Glyceraldehyde 3-phosphate | cytosol | 4.1.2.4 | - | -
Tagatose-bisphosphate aldolase | D-Tagatose 1,6-biphosphate <=> Dihydroxyacetone phosphate + Glyceraldehyde 3-phosphate | cytosol | 4.1.2.40 | WP_089557219.1 | -
Glycerol-3-phosphate dehydrogenase (NADP) | Glycerol 3-phosphate + NADP+ <=> Dihydroxyacetone phosphate + H+ + NADPH | cytosol | 1.1.1.94 | WP_065825890.1 | -
Beta-fructofuranosidase | H2O + Sucrose 6-phosphate => D-Fructose + D-Glucose 6-phosphate | cytosol | 3.2.1.26 | WP_089556800.1 | -
Fructose-1-phosphate kinase | ATP + D-Fructose 1-phosphate => ADP + D-Fructose 1,6-bisphosphate + H+ | cytosol | 2.7.1.56 | WP_089556795.1 or WP_089557215.1 | -
A-galactosidase (melibiose) | H2O + Melibiose => D-Galactose + D-Glucose | cytosol | 3.2.1.22 | WP_089556167.1 or WP_089557302.1 | -
Galactokinase | ATP + D-Galactose <=> ADP + Alpha-D-Galactose 1-phosphate + H+ | cytosol | 2.7.1.6 | WP_089556844.1 | -
UDPglucose--hexose-1-phosphate uridylyltransferase | Alpha-D-Galactose 1-phosphate + UDPglucose <=> D-Glucose 1-phosphate + UDPgalactose | cytosol | 2.7.7.12 | - | -
UDPglucose 4-epimerase | UDPglucose <=> UDPgalactose | cytosol | 5.1.3.2 | WP_089556566.1 | -
Galactitol-1-phosphate dehydrogenase | Galactitol 1-phosphate + NAD+ <=> H+ + NADH + D-Tagatose 6-phosphate | cytosol | 1.1.1.251, 1.1.1. | WP_089556387.1 | -
Phosphofructokinase | ATP + D-Tagatose 6-phosphate => ADP + H+ + D-Tagatose 1,6-biphosphate | cytosol | 2.7.1.56 | WP_004270386.1 | -
Gluconokinase | ATP + D-Gluconate => 6-Phospho-D-gluconate + ADP + H+ | cytosol | 2.7.1.12 | WP_085844694.1 | -
3-hydroxyadipyl-CoA dehydrogenase (NAD+) | (3S)-3-Hydroxyadipyl-CoA + NAD+ <=> H+ + NADH + 3-Oxoadipyl-CoA | cytosol | 1.1.1.35 | - | -
Ketoinositol reductase | Myo-Inositol + NADP+ <=> H+ + NADPH + 2-Inosose | cytosol | - | WP_089556347.1 | -
2-O-alpha-mannosyl-6-phosphate-D-glycerate hydrolase | H2O + 2(alpha-D-Mannosyl-6-phosphate)-D-glycerate => (R)-Glycerate + D-Mannose 6-phosphate | cytosol | 3.2.1.170 | WP_089557248.1 | -
Mannose 6-phosphate phosphatase | H2O + D-Mannose 6-phosphate => D-Mannose + Phosphate | cytosol | - | WP_089556278.1 or WP_089556429.1 or WP_089557005.1 | -
Hexokinase (D-mannose:ATP) | ATP + D-Mannose => ADP + H+ + D-Mannose 6-phosphate | cytosol | 2.7.1.7 | - | -
Phosphomannomutase | D-Mannose 1-phosphate <=> D-Mannose 6-phosphate | cytosol | 5.4.2.8 | WP_089556962.1 | -
Maltodextrin glucosidase (maltoheptaose) | H2O + Maltoheptaose => D-Glucose + Maltohexaose | cytosol | 3.2.1.20 | WP_089556167.1 or WP_089557300.1 or WP_089557302.1 | -
Maltodextrin glucosidase (maltohexaose) | H2O + Maltohexaose => D-Glucose + Maltopentaose | cytosol | 3.2.1.20 | WP_089556167.1 or WP_089557300.1 or WP_089557302.1 | -
Maltodextrin glucosidase (maltopentaose) | H2O + Maltopentaose => D-Glucose + Maltotetraose | cytosol | 3.2.1.74 | WP_089556167.1 or WP_089557300.1 or WP_089557302.1 | -
Maltodextrin glucosidase (maltotetraose) | H2O + Maltotetraose => D-Glucose + Maltotriose | cytosol | - | WP_089556167.1 or WP_089557300.1 or WP_089557302.1 | -
Maltodextrin glucosidase (maltotriose) | H2O + Maltotriose => D-Glucose + Maltose | cytosol | 3.2.1.20 | WP_089556167.1 or WP_089557300.1 or WP_089557302.1 | -
2-Oxobutanoate formate lyase | 2-Oxobutanoate + CoA => Formate + Propanoyl-CoA | cytosol | 2.3.1.54 | WP_004271209.1 and WP_089556762.1 | -
Phosphate acetyltransferase | Phosphate + Propanoyl-CoA => CoA + Propanoyl phosphate | cytosol | 2.3.1.8 | WP_089556466.1 | -
Propionate kinase | ADP + Propanoyl phosphate <=> ATP + Propionate (n-C3:0) | cytosol | 2.7.2.15 | WP_089556199.1 or WP_089556283.1 or WP_089556488.1 | -
Acetate-CoA ligase (ADP-forming) | ATP + CoA + Propionate (n-C3:0) => ADP + Phosphate + Propanoyl-CoA | cytosol | 6.2.1.13 | - | -
Phosphoglycolate phosphatase | 2-Phosphoglycolate + H2O => Glycolate + Phosphate | cytosol | 3.1.3.18 | WP_056966452.1 or WP_065825764.1 | -
Propanediol dehydratase | (S)-Propane-1,2-diol => H2O + Propanal | cytosol | 4.2.1.28 | WP_039098526.1 and WP_089556192.1 and WP_089556193.1 | -
Propanal:ferredoxin oxidoreductase | H2O + Propanal + Ferredoxin (oxidized form 4:2) => 3 H+ + Propionate (n-C3:0) + Ferredoxin (reduced form 4:2) | cytosol | - | - | -
Sucrose hydrolyzing enzyme | H2O + Sucrose => D-Fructose + D-Glucose | cytosol | 3.2.1.48 | WP_089557300.1 | -
Trehalose-6-phosphate hydrolase | H2O + Alpha,alpha'-Trehalose 6-phosphate => D-Glucose 6-phosphate + D-Glucose | cytosol | 3.2.1.93 | WP_089556602.1 or WP_089556802.1 | -
Uridine hydrolase | H2O + Uridine => D-Ribose + Uracil | cytosol | 3.2.2.3 | WP_089557072.1 or WP_089557079.1 | -
Xylose isomerase | D-Xylose <=> D-Xylulose | cytosol | 5.3.1.5 | WP_089557415.1 | -
Xylulokinase | ATP + D-Xylulose => ADP + H+ + D-Xylulose 5-phosphate | cytosol | 2.7.1.17 | WP_089556850.1 | -
Glycerol-3-phosphatase | Glycerol 3-phosphate + H2O => Glycerol + Phosphate | cytosol | 3.1.3.21 | WP_089556278.1 or WP_089556429.1 | -
Glycerol kinase | ATP + Glycerol => ADP + Glycerol 3-phosphate + H+ | cytosol | 2.7.1.30 | WP_004270348.1 | -

Genes: WP_089556157.1, WP_089556223.1, WP_089556250.1, WP_089556268.1, WP_089556366.1, WP_089557259.1, WP_035187159.1, WP_004265923.1, WP_089557035.1, WP_089557072.1, WP_089557079.1, WP_064776850.1, WP_089556278.1, WP_089556429.1, WP_089556800.1, WP_089556795.1, WP_089557215.1, WP_065825890.1, WP_076801314.1, WP_089556844.1, WP_089556167.1, WP_089557302.1, WP_089556387.1, WP_004270348.1, WP_085844694.1, WP_085844758.1, WP_089556347.1, WP_089556629.1, WP_089557248.1, WP_089557300.1, WP_089557005.1, WP_004271209.1, WP_089556762.1, WP_004270386.1, WP_056966452.1, WP_065825764.1, WP_085845050.1, WP_089556675.1, WP_089556962.1, WP_089556199.1, WP_089556283.1, WP_089556488.1, WP_039098526.1, WP_089556192.1, WP_089556193.1, WP_089556466.1, WP_089557219.1, WP_089556602.1, WP_089556802.1, WP_089556566.1, WP_089557415.1, WP_089556850.1